Valine, leucine and isoleucine degradation in Ligilactobacillus ruminis DPC 6832
Subsystem of Lactobacillus ruminis DPC 6832 (Tjmoutinho/Lactobacillus), a genome-scale metabolic model of Ligilactobacillus ruminis DPC 6832. It holds 3 reactions and 1 gene.
The model file names no subsystems; reactions are grouped by the subsystem or pathway that their identifiers have in BiGG, VMH, KEGG or MetaCyc, so a group may be only a fragment of its pathway.

- 2-Oxoglutarate + L-Isoleucine ⇌ L-Glutamate + 3MOP in the cytosol. L-Isoleucine:2-oxoglutarate aminotransferase (EC 2.6.1.42), encoded by 1402208_._3_._peg_._1374.
- 2-Oxoglutarate + L-Valine ⇌ L-Glutamate + 3-Methyl-2-oxobutanoate in the cytosol. L-Valine:2-oxoglutarate aminotransferase (EC 2.6.1.42, 2.6.1.6), encoded by 1402208_._3_._peg_._1374.
- 2-Oxoglutarate + L-Leucine ⇌ L-Glutamate + 4MOP in the cytosol. L-Leucine:2-oxoglutarate aminotransferase (EC 2.6.1.42, 2.6.1.6, 2.6.1.67), encoded by 1402208_._3_._peg_._1374.